Thermincola_ferriacetica (FreilichLab/Supplementary_methanogenesis): Carbon fixation in photosynthetic organisms
Organism: Thermincola carboxydiphila
3 reactions and 6 genes.
The model file names no subsystems; reactions are grouped by the subsystem or pathway that their identifiers have in BiGG, VMH, KEGG or MetaCyc, so a group may be only a fragment of its pathway.

- H2O + Sedoheptulose 1,7-bisphosphate -> Sedoheptulose7-phosphate + H+ + Phosphate in the cytosol_0. Sedoheptulose 1,7-bisphosphate 1-phosphohydrolase (EC 3.1.3.11, 3.1.3.37), encoded by fig_6666666_907786_peg_2608 or fig_6666666_907786_peg_632 or fig_6666666_907786_peg_702.
- D-fructose-6-phosphate + Glyceraldehyde3-phosphate <-> D-Erythrose4-phosphate + D-Xylulose5-phosphate in the cytosol_0. D Fructose 6 phosphate D glyceraldehyde 3 phosphate glycolaldehyde transferase (EC 2.2.1.1), encoded by fig_6666666_907786_peg_1344 or fig_6666666_907786_peg_1345.
- Sedoheptulose 1,7-bisphosphate <-> D-Erythrose4-phosphate + Glycerone-phosphate in the cytosol_0. Sedoheptulose 1,7-bisphosphate D-glyceraldehyde-3-phosphate-lyase (EC 4.1.2.-, 4.1.2.13), encoded by fig_6666666_907786_peg_1709.